Cardiolipin Biosynthesis CL(10:0/a-21:0/i-21:0/23:0) (SMP0180113, PW181805)

Organism: Homo sapiens
Category: Metabolite Pathway / Metabolic

Summary:
Cardiolipin (CL) is an important component of the inner mitochondrial membrane where it constitutes about 20% of the total lipid composition. It is essential for the optimal function of numerous enzymes that are involved in mitochondrial energy metabolism (Wikipedia). Cardiolipin biosynthesis occurs mainly in the mitochondria, but there also exists an alternative synthesis route for CDP-diacylglycerol that takes place in the endoplasmic reticulum. This second route may supplement this pathway. All membrane-localized enzymes are coloured dark green in the image. First, dihydroxyacetone phosphate (or glycerone phosphate) from glycolysis is used by the cytosolic enzyme glycerol-3-phosphate dehydrogenase [NAD(+)] to synthesize sn-glycerol 3-phosphate. Second, the mitochondrial outer membrane enzyme glycerol-3-phosphate acyltransferase esterifies an acyl-group to the sn-1 position of sn-glycerol 3-phosphate to form 1-acyl-sn-glycerol 3-phosphate (lysophosphatidic acid or LPA). Third, the enzyme 1-acyl-sn-glycerol-3-phosphate acyltransferase converts LPA into phosphatidic acid (PA or 1,2-diacyl-sn-glycerol 3-phosphate) by esterifying an acyl-group to the sn-2 position of the glycerol backbone. PA is then transferred to the inner mitochondrial membrane to continue cardiolipin synthesis. Fourth, magnesium-dependent phosphatidate cytidylyltransferase catalyzes the conversion of PA into CDP-diacylglycerol. Fifth, CDP-diacylglycerol--glycerol-3-phosphate 3-phosphatidyltransferase synthesizes phosphatidylglycerophosphate (PGP). Sixth, phosphatidylglycerophosphatase and protein-tyrosine phosphatase dephosphorylates PGP to form phosphatidylglycerol (PG). Last, cardiolipin synthase catalyzes the synthesis of cardiolipin by transferring a phosphatidyl group from a second CDP-diacylglycerol to PG. It requires a divalent metal cation cofactor.

References:
PMID 16678169, PMID 21173190, PMID 22409430, PMID 18238778, PMID 24549054, PMID 7772607, PMID 14702039, PMID 17974005